One subsystem of Path2Models BMID000000142389, a genome-scale metabolic model of Arthrospira platensis (strain NIES-39 / IAM M-135): 11 reactions and 9 genes.
The model assigns no subsystems; reactions are grouped by the KEGG pathway of their KEGG reaction, so a group may be only a fragment of its pathway. Arrows are two-way because the pipeline did not curate directions.

reaction | equation | compartment | EC | gene rule | PMID
alpha-D-Glucose 1-phosphate 1,6-phosphomutase | alpha-D-glucose 6-phosphate(2-) <=> alpha-D-glucose 1-phosphate(2-) | intracellular | 5.4.2.10, 5.4.2.2, 5.4.2.5, 5.4.2.6, 5.4.2.8 | NIES39_M02780 | -
UTP:alpha-D-glucose-1-phosphate uridylyltransferase | H(+) + diphosphate(3-) + UDP-D-glucose(2-) <=> H(+) + UTP (3-) + alpha-D-glucose 1-phosphate(2-) | intracellular | 2.7.7.9 | NIES39_K04100 | -
UDP-glucose:alpha-D-galactose-1-phosphate uridylyltransferase | alpha-D-galactose 1-phosphate(2-) + UDP-D-glucose(2-) <=> alpha-D-glucose 1-phosphate(2-) + UDP-alpha-D-galactose | intracellular | 2.7.7.12 | NIES39_Q02700 | -
UDP-glucose 4-epimerase | UDP-D-glucose(2-) <=> UDP-alpha-D-galactose | intracellular | 5.1.3.2 | NIES39_D04350 | -
UTP:alpha-D-galactose-1-phosphate uridylyltransferase | H(+) + diphosphate(3-) + UDP-alpha-D-galactose <=> H(+) + UTP (3-) + alpha-D-galactose 1-phosphate(2-) | intracellular | 2.7.7.10 | NIES39_Q02700 | -
UTP:D-Tagatose 6-phosphate 1-phosphotransferase | 2 H(+) + D-tagatose 1,6-bisphosphate + UDP <=> UTP (3-) + D-tagatofuranose 6-phosphate(2-) | intracellular | 2.7.1.11 | NIES39_D03430 or NIES39_M02720 | -
ATP:D-tagatose-6-phosphate 1-phosphotransferase | H(+) + D-tagatose 1,6-bisphosphate + ADP <=> ATP + D-tagatofuranose 6-phosphate(2-) | intracellular | 2.7.1.11, 2.7.1.144, 2.7.1.145, 2.7.1.56 | NIES39_D03430 or NIES39_M02720 | -
CTP:D-Tagatose 6-phosphate 1-phosphotransferase | 2 H(+) + D-tagatose 1,6-bisphosphate + CDP <=> CTP(3-) + D-tagatofuranose 6-phosphate(2-) | intracellular | 2.7.1.11 | NIES39_D03430 or NIES39_M02720 | -
ITP:D-Tagatose 6-phosphate 1-phosphotransferase | 2 H(+) + D-tagatose 1,6-bisphosphate + IDP <=> ITP(3-) + D-tagatofuranose 6-phosphate(2-) | intracellular | 2.7.1.11 | NIES39_D03430 or NIES39_M02720 | -
ATP:alpha-D-glucose 6-phosphotransferase | H(+) + alpha-D-glucose 6-phosphate(2-) + ADP <=> ATP + alpha-D-glucose | intracellular | 2.7.1.1, 2.7.1.2 | NIES39_C05490 or NIES39_L01770 or NIES39_L03070 | -
alpha-D-Glucose 6-phosphate phosphohydrolase | H2O + alpha-D-glucose 6-phosphate(2-) <=> phosphate + alpha-D-glucose | intracellular | 3.1.3.9 | NIES39_C05490 or NIES39_L01770 or NIES39_L03070 | -

Genes: NIES39_M02780, NIES39_C05490, NIES39_L01770, NIES39_L03070, NIES39_K04100, NIES39_D03430, NIES39_M02720, NIES39_D04350, NIES39_Q02700

Subsystem: Galactose metabolism